AGORA2 Enterococcus faecalis str Symbioflor 1: Zeatin biosynthesis
Organism: Enterococcus faecalis str Symbioflor 1
3 reactions and 3 genes.

- ATP + Dimethylallyl diphosphate + proton ⇌ Isopentenyladenosine-5-triphosphate + Diphosphate in the cytosol. 2-Isopentenyl-diphosphate:ATP delta2-isopentenyltransferase, encoded by WP_002387594.1 or EFS1_RS13680.
- O-Acetyl-L-serine + trans-Zeatin ⇌ Acetate + proton + Lupinate in the cytosol. O-Acetyl-L-serine acetate-lyase (adding N6-substituted adenine), encoded by WP_002363948.1.
- ADP + Dimethylallyl diphosphate + proton ⇌ Isopnetenyladenosine-5-diphosphate + Diphosphate in the cytosol. 2-Isopentenyl-diphosphate:ADP delta2-isopentenyltransferase, encoded by EFS1_RS13680 or WP_002387594.1.

Genes: WP_002387594.1, EFS1_RS13680, WP_002363948.1